Andres (Talon-Jost/SynCom): 3-chlorocatechol degradation III (meta pathway)
Organism: an organism or community that the file does not name
3 reactions and 1 gene.

1. 4-Oxalocrotonate carboxy-lyase (rxn01894_c0), EC 4.1.1.77
   H+ + 4-Oxalocrotonate → CO2 + Oxopent-4-enoate  (cytosol)
   Genes: gnl_DSMZ_unitig_0_quiver_consensus_4343371_4344039

2. 2-Oxo-5-methyl-cis-muconate carboxy-lyase (rxn03675_c0), EC 4.1.1.77
   H+ + 2-Oxo-5-methyl-cis-muconate → CO2 + 2-Hydroxy-cis-hex-2,4-dienoate  (cytosol)
   Genes: gnl_DSMZ_unitig_0_quiver_consensus_4343371_4344039

3. 4-oxalocrotonate carboxy-lyase (rxn18926_c0), EC 4.1.1.77
   H+ + (2Z)-5-oxohex-2-enedioate → CO2 + 2-keto-4-pentenoate  (cytosol)
   Genes: gnl_DSMZ_unitig_0_quiver_consensus_4343371_4344039